Lachnobacterium_bovis_C6A12_[LacbovC6A12_FD]-draft (thh32/MiMiC2): urea cycle
Organism: Lachnobacterium bovis C6A12
3 reactions and 3 genes.

1. Carbamoyl-phosphate:L-ornithine carbamoyltransferase, EC 2.1.3.3
   Carbamoylphosphate + Ornithine <-> Phosphate + H+ + Citrulline  (cytosol)
   Genes: scaffold00009_49335_50288

2. L-Citrulline:L-aspartate ligase (AMP-forming), EC 6.3.4.5
   ATP + L-Aspartate + Citrulline -> PPi + 2 H+ + AMP + L-Argininosuccinate  (cytosol)
   Genes: scaffold00006_19311_18151

3. 2-(Nomega-L-arginino)succinate arginine-lyase (fumarate-forming), EC 4.3.2.1
   L-Argininosuccinate <-> L-Arginine + Fumarate  (cytosol)
   Genes: scaffold00002_254282_252927